One subsystem of KBase model GCF_000284375.1, a genome-scale metabolic model of Bradyrhizobium japonicum USDA 6: 9 reactions and 8 genes.
The model file names no subsystems; reactions are grouped by the subsystem or pathway that their identifiers have in BiGG, VMH, KEGG or MetaCyc, so a group may be only a fragment of its pathway.

reaction | equation | compartment | EC | gene rule | PMID
N6-Acetyl-LL-2,6-diaminoheptanedioate amidohydrolase | H2O + N-acetyl-LL-2,6-diaminopimelate <=> Acetate + LL-2,6-Diaminopimelate | cytosol | 3.5.1.47 | BJ6T_RS28830 and BJ6T_RS22105 and BJ6T_RS32460 | -
LL-2,6-Diaminoheptanedioate 2-epimerase | LL-2,6-Diaminopimelate <=> meso-2,6-Diaminopimelate | cytosol | 5.1.1.7 | BJ6T_RS02140 | -
UDP-N-acetylmuramoyl-L-alanyl-D-glutamate:(L)-meso-2,6-diaminoheptanedioate gamma-ligase (ADP-forming) | ATP + meso-2,6-Diaminopimelate + UDP-N-acetylmuramoyl-L-alanyl-D-glutamate => ADP + Phosphate + H+ + UDP-N-acetylmuramoyl-L-alanyl-D-gamma-glutamyl-meso-2-6-diaminopimelate | cytosol | 6.3.2.13 | BJ6T_RS13620 | -
UDP-N-acetylmuramoyl-L-alanyl-D-glutamyl-meso-2,6-diaminoheptanedioate:D-alanyl-D-alanine ligase(ADP-forming) | ATP + Ala-Ala + UDP-N-acetylmuramoyl-L-alanyl-D-gamma-glutamyl-meso-2-6-diaminopimelate => ADP + Phosphate + H+ + UDP-N-acetylmuramoyl-L-alanyl-D-glutamyl-6-carboxy-L-lysyl-D-alanyl- D-alanine | cytosol | 6.3.2.10, 6.3.2.15 | - | -
meso-2,6-diaminoheptanedioate carboxy-lyase (L-lysine-forming) | H+ + meso-2,6-Diaminopimelate => CO2 + L-Lysine | cytosol | 4.1.1.20 | BJ6T_RS07230 | -
N-Succinyl-LL-2,6-diaminoheptanedioate amidohydrolase | H2O + N-Succinyl-L-2,6-diaminopimelate <=> Succinate + LL-2,6-Diaminopimelate | cytosol | 3.5.1.18 | BJ6T_RS05910 | -
rxn03012 | L-2-Amino-6-oxopimelate => H2O + H+ + tetrahydrodipicolinate | cytosol | 3.5.99.- | - | -
Succinyl-CoA:2,3,4,5-tetrahydropyridine-2,6-dicarboxylate N-succinyltransferase | CoA + N-Succinyl-L-2-amino-6-oxopimelate => H2O + Succinyl-CoA + tetrahydrodipicolinate | cytosol | 2.3.1.117 | BJ6T_RS05925 | -
2,3,4,5-Tetrahydrodipicolinate:NADP+ oxidoreductase | NADPH + H+ + Dihydrodipicolinate => NADP + tetrahydrodipicolinate | cytosol | 1.3.1.26 | - | -

Subsystem: Lysine biosynthesis